A KEGG organism pathway
Organism: Priestia megaterium DSM 319 (Prokaryotes > Bacteria > Bacilli > Priestia)
Genes are placed on KEGG's reference pathway by orthology. The organism may not use every step.

Reaction sequence 1:
1. Phosphoenolpyruvate + CO2 => Oxaloacetate. Orthophosphate + Oxaloacetate <=> H2O + Phosphoenolpyruvate + CO2 (R00345, EC 4.1.1.31). Catalysed by phosphoenolpyruvate carboxylase: BMD_0812.
2. Oxaloacetate => (S)-Malate. (S)-Malate + NAD+ <=> Oxaloacetate + NADH + H+ (R00342, EC 1.1.1.37). Catalysed by malate dehydrogenase: mdh (BMD_3656), mdh (BMD_4754).

Reaction sequence 2 (genes listed for only part of it):
1. CO2 + D-Ribulose 1,5-bisphosphate => 3-Phospho-D-glycerate. Reaction R00024. No gene is listed for this step.
2. 3-Phospho-D-glycerate => 3-Phospho-D-glyceroyl phosphate. ATP + 3-Phospho-D-glycerate <=> ADP + 3-Phospho-D-glyceroyl phosphate (R01512, EC 2.7.2.3). Catalysed by phosphoglycerate kinase: pgk (BMD_5037).
3. 3-Phospho-D-glyceroyl phosphate => D-Glyceraldehyde 3-phosphate. D-Glyceraldehyde 3-phosphate + Orthophosphate + NAD+ <=> 3-Phospho-D-glyceroyl phosphate + NADH + H+ (R01061, EC 1.2.1.12, 1.2.1.59). Catalysed by glyceraldehyde 3-phosphate dehydrogenase (phosphorylating): gap (BMD_5038); glyceraldehyde-3-phosphate dehydrogenase (NAD(P)+) (phosphorylating): gap (BMD_4746). Alternatively: D-Glyceraldehyde 3-phosphate + Orthophosphate + NADP+ <=> 3-Phospho-D-glyceroyl phosphate + NADPH + H+ (R01063, EC 1.2.1.59). Catalysed by glyceraldehyde-3-phosphate dehydrogenase (NAD(P)+) (phosphorylating): gap.
4. D-Glyceraldehyde 3-phosphate <=> Glycerone phosphate (R01015, EC 5.3.1.1). Catalysed by triosephosphate isomerase (TIM): tpiA (BMD_5036).
5. D-Glyceraldehyde 3-phosphate + Glycerone phosphate => D-Fructose 1,6-bisphosphate. D-Fructose 1,6-bisphosphate <=> Glycerone phosphate + D-Glyceraldehyde 3-phosphate (R01068, EC 4.1.2.13). Catalysed by fructose-bisphosphate aldolase, class II: fba (BMD_5161).
6. D-Fructose 1,6-bisphosphate => D-Fructose 6-phosphate. D-Fructose 1,6-bisphosphate + H2O <=> D-Fructose 6-phosphate + Orthophosphate (R00762, EC 3.1.3.11). Catalysed by fructose-1,6-bisphosphatase III: fbp (BMD_3400).
7. D-Fructose 6-phosphate + D-Glyceraldehyde 3-phosphate <=> D-Erythrose 4-phosphate + D-Xylulose 5-phosphate (R01067, EC 2.2.1.1). Catalysed by transketolase: tkt (BMD_3267), tkt (BMD_4073).
8. D-Erythrose 4-phosphate + Glycerone phosphate => Sedoheptulose 1,7-bisphosphate. Sedoheptulose 1,7-bisphosphate <=> Glycerone phosphate + D-Erythrose 4-phosphate (R01829, EC 4.1.2.13). Catalysed by fructose-bisphosphate aldolase, class II: fba.
9. From the product of step 7: D-Erythrose 4-phosphate + D-Fructose 6-phosphate => Sedoheptulose 7-phosphate + D-Glyceraldehyde 3-phosphate. Sedoheptulose 7-phosphate + D-Glyceraldehyde 3-phosphate <=> D-Erythrose 4-phosphate + D-Fructose 6-phosphate (R08575, EC 2.2.1.2). Catalysed by transaldolase: tal (BMD_1847), talC (BMD_2287), tal (BMD_3265), tal (BMD_5160).
10. From the product of step 8: Sedoheptulose 1,7-bisphosphate => Sedoheptulose 7-phosphate. Reaction R01845. No gene is listed for this step.
11. Sedoheptulose 7-phosphate + D-Glyceraldehyde 3-phosphate <=> D-Ribose 5-phosphate + D-Xylulose 5-phosphate (R01641, EC 2.2.1.1). Catalysed by transketolase: tkt.
12. D-Ribose 5-phosphate <=> D-Ribulose 5-phosphate (R01056, EC 5.3.1.6). Catalysed by ribose 5-phosphate isomerase A: rpiA (BMD_1032); ribose 5-phosphate isomerase B: rpiB (BMD_5148).
13. From the product of step 11: D-Xylulose 5-phosphate => D-Ribulose 5-phosphate. D-Ribulose 5-phosphate <=> D-Xylulose 5-phosphate (R01529, EC 5.1.3.1). Catalysed by ribulose-phosphate 3-epimerase: rpe (BMD_4220).
14. D-Ribulose 5-phosphate => D-Ribulose 1,5-bisphosphate. Reaction R01523. No gene is listed for this step.

Further reactions:
* Oxaloacetate => Phosphoenolpyruvate. ATP + Oxaloacetate <=> ADP + Phosphoenolpyruvate + CO2 (R00341, EC 4.1.1.49). Catalysed by phosphoenolpyruvate carboxykinase (ATP): pckA (BMD_4848).

Name of this pathway: Carbon fixation in photosynthetic organisms - Priestia megaterium DSM 319
KEGG pathway bmd00710
Class: Metabolism > Energy metabolism

Modules complete in this genome:
* CAM (Crassulacean acid metabolism), dark (M00168)
